One subsystem of GCA_030296915.1 (dienerlab/2026_strain_course), a genome-scale metabolic model of an organism or community that the file does not name: 7 reactions and 3 genes.

reaction | equation | compartment | EC | gene rule | PMID
L-Aspartate:2-oxoglutarate aminotransferase | 2-Oxoglutarate + L-Aspartate ⇌ L-Glutamate + Oxaloacetate | cytosol | 2.6.1.1, 2.6.1.57, 2.6.1.27 | AP028031_1_2245 or AP028031_1_2502 or AP028031_1_968 | -
L-Phenylalanine:2-oxoglutarate aminotransferase | 2-Oxoglutarate + L-Phenylalanine ⇌ L-Glutamate + Phenylpyruvate | cytosol | 2.6.1.1, 2.6.1.57, 2.6.1.27 | AP028031_1_2245 or AP028031_1_2502 or AP028031_1_968 | -
L-Tyrosine:2-oxoglutarate aminotransferase | 2-Oxoglutarate + L-Tyrosine ⇌ L-Glutamate + p-hydroxyphenylpyruvate | cytosol | 2.6.1.1, 2.6.1.57, 2.6.1.27 | AP028031_1_2245 or AP028031_1_2502 or AP028031_1_968 | -
L-Cysteine:2-oxoglutarate aminotransferase | 2-Oxoglutarate + L-Cysteine ⇌ L-Glutamate + Mercaptopyruvate | cytosol | 2.6.1.1, 2.6.1.57, 2.6.1.27 | AP028031_1_2245 or AP028031_1_2502 or AP028031_1_968 | -
L-Cysteate:2-oxoglutarate aminotransferase | 2-Oxoglutarate + L-Cysteate ⇌ L-Glutamate + 3-Sulfopyruvate | cytosol | 2.6.1.1, 2.6.1.57, 2.6.1.27 | AP028031_1_2245 or AP028031_1_2502 or AP028031_1_968 | -
3-Sulfino-L-alanine:2-oxoglutarate aminotransferase | 2-Oxoglutarate + 3-Sulfinoalanine ⇌ L-Glutamate + 3-Sulfinopyruvate | cytosol | 2.6.1.1, 2.6.1.57, 2.6.1.27 | AP028031_1_2245 or AP028031_1_2502 or AP028031_1_968 | -
L-erythro-4-Hydroxyglutamate:2-oxoglutarate aminotransferase | 2-Oxoglutarate + (2S,4R)-2-amino-4-hydroxypentanedioate ⇌ L-Glutamate + (2R)-2-hydroxy-4-oxopentanedioate | cytosol | 2.6.1.1, 2.6.1.57, 2.6.1.27 | AP028031_1_2245 or AP028031_1_2502 or AP028031_1_968 | -

Genes: AP028031_1_2245, AP028031_1_2502, AP028031_1_968

Subsystem: L-aspartate degradation I